# Lipopolysaccharide biosynthesis - Flagellimonas sp. HMM57
KEGG pathway flg00540
Organism: Flagellimonas sp. HMM57 (Prokaryotes > Bacteria > Bacteroidota > Flagellimonas)
Derived from the reference map by orthology, which does not show that the pathway is active here.
Class: Metabolism > Glycan biosynthesis and metabolism

Lipopolysaccharide (LPS) is the major component of the outer membrane of Gram-negative bacteria consisting of three domains: a hydrophobic anchor called lipid A, a non-repeating core oligosaccharide (OS) and a repetitive glycan polymer called O-antigen or O-polysaccharide (O-PS). The enzymes for the biosynthesis of lipid A are well conserved among Gram-negative bacterial species. The core OS connecting lipid A with O-antigen is divided into inner and outer parts. Five core types, K-12 and R1-R4, are identified in Escherichia coli, with the common inner part composed of Kdo (ketodeoxyoctulosonic acid) and Hep (heptose) residues and the outer part made of various sugar residues. O-antigen is the most variable part used for serotyping of pathogenic Escherichia coli, where about 170 types are known. All three domains are involved in toxicity, pathogenicity, antimicrobial resistance and other activities.

KDO2-lipid A biosynthesis, Raetz pathway, LpxL-LpxM type (module M00060, partly present):
1) UDP-N-acetyl-alpha-D-glucosamine => UDP-3-O-(3-hydroxytetradecanoyl)-N-acetylglucosamine. (3R)-3-Hydroxytetradecanoyl-[acyl-carrier protein] + UDP-N-acetyl-alpha-D-glucosamine <=> Acyl-carrier protein + UDP-3-O-(3-hydroxytetradecanoyl)-N-acetylglucosamine (R04567, EC 2.3.1.129). Catalysed by UDP-N-acetylglucosamine acyltransferase: lpxA (LV716_16925).
2) UDP-3-O-(3-hydroxytetradecanoyl)-N-acetylglucosamine => UDP-3-O-(3-hydroxytetradecanoyl)-D-glucosamine. UDP-3-O-(3-hydroxytetradecanoyl)-N-acetylglucosamine + H2O <=> UDP-3-O-(3-hydroxytetradecanoyl)-D-glucosamine + Acetate (R04587, EC 3.5.1.108). Catalysed by UDP-3-O-[3-hydroxymyristoyl] N-acetylglucosamine deacetylase / 3-hydroxyacyl-[acyl-carrier-protein] dehydratase: LV716_16930.
3) UDP-3-O-(3-hydroxytetradecanoyl)-D-glucosamine => UDP-2,3-bis(3-hydroxytetradecanoyl)glucosamine. UDP-3-O-(3-hydroxytetradecanoyl)-D-glucosamine + (3R)-3-Hydroxytetradecanoyl-[acyl-carrier protein] <=> UDP-2,3-bis(3-hydroxytetradecanoyl)glucosamine + Acyl-carrier protein (R04550, EC 2.3.1.191). Catalysed by UDP-3-O-[3-hydroxymyristoyl] glucosamine N-acyltransferase: LV716_16915, lpxD (LV716_16935).
4) UDP-2,3-bis(3-hydroxytetradecanoyl)glucosamine => Lipid X. UDP-2,3-bis(3-hydroxytetradecanoyl)glucosamine + H2O <=> UMP + Lipid X (R04549, EC 3.6.1.54). Catalysed by UDP-2,3-diacylglucosamine hydrolase: LV716_08240.
5) UDP-2,3-bis(3-hydroxytetradecanoyl)glucosamine + Lipid X => Lipid A disaccharide. UDP-2,3-bis(3-hydroxytetradecanoyl)glucosamine + Lipid X <=> UDP + Lipid A disaccharide (R04606, EC 2.4.1.182). Catalysed by lipid-A-disaccharide synthase: lpxB (LV716_10520).
6) Lipid A disaccharide => 2,3,2'3'-Tetrakis(3-hydroxytetradecanoyl)-D-glucosaminyl-1,6-beta-D-glucosamine 1,4'-bisphosphate. ATP + Lipid A disaccharide <=> ADP + 2,3,2'3'-Tetrakis(3-hydroxytetradecanoyl)-D-glucosaminyl-1,6-beta-D-glucosamine 1,4'-bisphosphate (R04657, EC 2.7.1.130). Catalysed by tetraacyldisaccharide 4'-kinase: lpxK (LV716_02470).
7) 2,3,2'3'-Tetrakis(3-hydroxytetradecanoyl)-D-glucosaminyl-1,6-beta-D-glucosamine 1,4'-bisphosphate => 3-Deoxy-D-manno-octulosonyl-lipid IV(A). 2,3,2'3'-Tetrakis(3-hydroxytetradecanoyl)-D-glucosaminyl-1,6-beta-D-glucosamine 1,4'-bisphosphate + CMP-3-deoxy-D-manno-octulosonate <=> 3-Deoxy-D-manno-octulosonyl-lipid IV(A) + CMP (R04658, EC 2.4.99.12). Catalysed by 3-deoxy-D-manno-octulosonic-acid transferase: LV716_04420.
8) 3-Deoxy-D-manno-octulosonyl-lipid IV(A) => KDO2-lipid IVA. 3-Deoxy-D-manno-octulosonyl-lipid IV(A) + CMP-3-deoxy-D-manno-octulosonate <=> KDO2-lipid IVA + CMP (R05074, EC 2.4.99.13). Catalysed by 3-deoxy-D-manno-octulosonic-acid transferase: LV716_04420.
9) KDO2-lipid IVA => Lauroyl-KDO2-lipid IV(A). Dodecanoyl-[acyl-carrier protein] + KDO2-lipid IVA <=> Lauroyl-KDO2-lipid IV(A) + Acyl-carrier protein (R05146, EC 2.3.1.241). Catalysed by Kdo2-lipid IVA lauroyltransferase/acyltransferase: LV716_16015.
10) Lauroyl-KDO2-lipid IV(A) => KDO2-lipid A. Reaction R05075. No gene is listed for this step.

Further reactions:
- D-Arabinose 5-phosphate => 3-Deoxy-D-manno-octulosonate 8-phosphate. 3-Deoxy-D-manno-octulosonate 8-phosphate + Orthophosphate <=> Phosphoenolpyruvate + D-Arabinose 5-phosphate + H2O (R03254, EC 2.5.1.55). Catalysed by 2-dehydro-3-deoxyphosphooctonate aldolase (KDO 8-P synthase): kdsA (LV716_12215).
- 3-Deoxy-D-manno-octulosonate 8-phosphate => 3-Deoxy-D-manno-octulosonate. 3-Deoxy-D-manno-octulosonate 8-phosphate + H2O <=> 3-Deoxy-D-manno-octulosonate + Orthophosphate (R03350, EC 3.1.3.45). Catalysed by 3-deoxy-D-manno-octulosonate 8-phosphate phosphatase (KDO 8-P phosphatase): LV716_17605.
- 3-Deoxy-D-manno-octulosonate => CMP-3-deoxy-D-manno-octulosonate. CTP + 3-Deoxy-D-manno-octulosonate <=> Diphosphate + CMP-3-deoxy-D-manno-octulosonate (R03351, EC 2.7.7.38). Catalysed by 3-deoxy-manno-octulosonate cytidylyltransferase (CMP-KDO synthetase): kdsB (LV716_00505).
- Octadecanoyl-[acyl-carrier protein] + H. pylori KDO2-lipid IVA <=> Stearoyl-KDO2-lipid IVA + Acyl-carrier protein (R12193, EC 2.3.1.-). Catalysed by Kdo2-lipid IVA lauroyltransferase/acyltransferase: LV716_16015.
- D-Arabinose 5-phosphate <=> D-Ribulose 5-phosphate (R01530, EC 5.3.1.13). Catalysed by arabinose-5-phosphate isomerase: LV716_13345.
- 3-Deoxy-D-manno-octulosonyl-lipid IV(A) + CMP-3-deoxy-D-manno-octulosonate <=> Di[3-deoxy-D-manno-octulosonyl]-lipid IV(A) + CMP (R06285, EC 2.4.99.13). Catalysed by 3-deoxy-D-manno-octulosonic-acid transferase: LV716_04420.

Other genes on the map:
- LV716_07465: O-antigen ligase family protein [K02847; EC 2.4.99.26]
